Path2Models BMID000000140225: Ubiquinone and other terpenoid-quinone biosynthesis
Organism: Xanthomonas axonopodis pv. citrumelo F1
21 reactions and 14 genes.
The model assigns no subsystems; reactions are grouped by the KEGG pathway of their KEGG reaction, so a group may be only a fragment of its pathway. Arrows are two-way because the pipeline did not curate directions.

1. S-adenosyl-L-methionine:3-(all-trans-octaprenyl)benzene-1,2-diol 2-O-methyltransferase (MNXR3953_i), EC 2.1.1.222, 2.1.1.64
   H(+) + 2-methoxy-6-(all-trans-octaprenyl)phenol + S-adenosyl-L-homocysteine <=> S-adenosyl-L-methionine + 3-(all-trans-octaprenyl)benzene-1,2-diol  (intracellular)
   Genes: XACM_2381

2. R04987 (MNXR15867_i), EC 1.14.13.-
   3-(all-trans-octaprenyl)benzene-1,2-diol + H2O + NADP(+) <=> H(+) + 2-octaprenylphenol + dioxygen + NADPH  (intracellular)
   Genes: XACM_0228 or XACM_1759

3. 2-polyprenylphenol,NADPH:oxygen oxidoreductase (6-hydroxylating) (MNXR18370_i)
   H2O + NADP(+) + 2-Polyprenyl-6-hydroxyphenol <=> H(+) + dioxygen + 2-Polyprenylphenol + NADPH  (intracellular)
   Genes: XACM_0228 or XACM_1759

4. 4-Hydroxyphenylpyruvate:oxygen oxidoreductase (hydroxylating,decarboxylating) (MNXR120_i), EC 1.13.11.27
   CO(2) + homogentisate <=> 3-(4-hydroxyphenyl)pyruvate + dioxygen  (intracellular)
   Genes: XACM_0445

5. L-tyrosine:2-oxoglutarate aminotransferase (MNXR32524_i), EC 2.6.1.1, 2.6.1.5, 2.6.1.57, 2.6.1.9
   2-oxoglutarate + L-tyrosine zwitterion <=> 3-(4-hydroxyphenyl)pyruvate + L-glutamate  (intracellular)
   Genes: XACM_1598 or XACM_1856 or XACM_3310 or XACM_0100

6. R08775 (MNXR60918_i), EC 1.14.13.-
   H2O + NADP(+) + 2-Polyprenyl-3-methyl-5-hydroxy-6-methoxy-1,4-benzoquinone <=> H(+) + dioxygen + NADPH + 2-Polyprenyl-3-methyl-6-methoxy-1,4-benzoquinone  (intracellular)
   Genes: XACM_0479 or XACM_0853

7. R08774 (MNXR60917_i), EC 2.1.1.201
   S-adenosyl-L-homocysteine + 2-Polyprenyl-3-methyl-6-methoxy-1,4-benzoquinone <=> S-adenosyl-L-methionine + 2-Polyprenyl-6-methoxy-1,4-benzoquinone  (intracellular)
   Genes: XACM_0645

8. R08773 (MNXR18374_i), EC 1.14.13.-
   H2O + 2-Polyprenyl-6-methoxy-1,4-benzoquinone <=> dioxygen + 2-Polyprenyl-6-methoxyphenol  (intracellular)
   Genes: XACM_0852

9. S-adenosyl-L-methionine:3-polyprenylcatechol 1-O-methyltransferase (MNXR18371_i), EC 2.1.1.222
   H(+) + S-adenosyl-L-homocysteine + 2-Polyprenyl-6-methoxyphenol <=> S-adenosyl-L-methionine + 2-Polyprenyl-6-hydroxyphenol  (intracellular)
   Genes: XACM_2381

10. R08781 (MNXR60921_i), EC 2.1.1.114, 2.1.1.64
   S-adenosyl-L-homocysteine + Ubiquinone <=> S-adenosyl-L-methionine + 2-Polyprenyl-3-methyl-5-hydroxy-6-methoxy-1,4-benzoquinone  (intracellular)
   Genes: XACM_2381

11. R05614 (MNXR59897_i), EC 2.1.1.64
   H(+) + S-adenosyl-L-homocysteine + Ubiquinone-8 <=> S-adenosyl-L-methionine + 5-hydroxy-6-methoxy-3-methyl-2-octaprenyl-1,4-benzoquinone  (intracellular)
   Genes: XACM_2381

12. 2-Octaprenyl-3-methyl-6-methoxy-1,4-benzoquinone ,NADPH2:oxygen oxidoreductase (MNXR60025_i), EC 1.14.13.-
   H2O + NADP(+) + 5-hydroxy-6-methoxy-3-methyl-2-octaprenyl-1,4-benzoquinone <=> H(+) + dioxygen + NADPH + 2-Octaprenyl-3-methyl-6-methoxy-1,4-benzoquinone  (intracellular)
   Genes: XACM_0853

13. methyltransferase (MNXR56039_i), EC 2.1.1.163, 2.1.1.201
   H(+) + S-adenosyl-L-homocysteine + 2-Octaprenyl-3-methyl-6-methoxy-1,4-benzoquinone <=> S-adenosyl-L-methionine + 6-methoxy-2-octaprenyl-1,4-benzoquinone  (intracellular)
   Genes: XACM_0645

14. R04989 (MNXR36135_i), EC 1.14.13.-
   2-methoxy-6-(all-trans-octaprenyl)phenol + dioxygen + NADPH <=> 6-methoxy-2-octaprenyl-1,4-benzoquinone + H2O + NADP(+)  (intracellular)
   Genes: XACM_0852

15. R04984 (MNXR59753_i), EC 1.14.13.-
   H(+) + H2O + NADP(+) + 2-Hexaprenyl-3-methyl-5-hydroxy-6-methoxy-1,4-benzoquinone <=> H(+) + dioxygen + NADPH + 2-Hexaprenyl-3-methyl-6-methoxy-1,4-benzoquinone  (intracellular)
   Genes: XACM_0479

16. R06859 (MNXR60302_i), EC 2.1.1.163
   H(+) + Phylloquinone + S-adenosyl-L-homocysteine <=> S-adenosyl-L-methionine + demethylphylloquinone  (intracellular)
   Genes: XACM_0645

17. S-adenosyl-L-methione:demethylmenaquinone methyltransferase (MNXR59755_i), EC 2.1.1.163
   H(+) + S-adenosyl-L-homocysteine + Menaquinone <=> S-adenosyl-L-methionine + 2-Demethylmenaquinone  (intracellular)
   Genes: XACM_0645

18. NADH:menaquinone oxidoreductase (MNXR59431_i), EC 1.6.5.2
   H(+) + NADH(2-) + Menaquinone <=> NAD(+) + Menaquinol  (intracellular)
   Genes: XACM_0061

19. NADH:phylloquinone oxidoreductase (MNXR56398_i), EC 1.6.5.2
   H(+) + NADH(2-) + Phylloquinone <=> phyllohydroquinone + NAD(+)  (intracellular)
   Genes: XACM_0061

20. Polyisopentenylpyrolinate:4-hydroxybenzoate nonaprenyltransferase (MNXR59756_i), EC 2.5.1.-, 2.5.1.39
   H(+) + diphosphate(3-) + 4-Hydroxy-3-polyprenylbenzoate <=> 4-hydroxybenzoate + all-trans-Polyprenyl diphosphate  (intracellular)
   Genes: XACM_0379

21. all-trans-octaprenyl-diphosphate:4-hydroxybenzoate 3-octaprenyltransferase (MNXR55621_i), EC 2.5.1.-, 2.5.1.39
   4-hydroxybenzoate + all-trans-Octaprenyl diphosphate <=> diphosphate(3-) + 4-hydroxy-3-octaprenylbenzoate  (intracellular)
   Genes: XACM_0379

Genes: XACM_2381, XACM_0228, XACM_1759, XACM_0445, XACM_0379, XACM_0645, XACM_0479, XACM_0853, XACM_0852, XACM_0061, XACM_1598, XACM_1856, XACM_3310, XACM_0100